Lactobacillus florum 2F (Tjmoutinho/Lactobacillus): Primary bile acid biosynthesis
Organism: Fructilactobacillus florum
6 reactions and 2 genes.
The model file names no subsystems; reactions are grouped by the subsystem or pathway that their identifiers have in BiGG, VMH, KEGG or MetaCyc, so a group may be only a fragment of its pathway.

reaction | equation | compartment | EC | gene rule | PMID
chenodeoxycholoyltaurine amidohydrolase | H2O + Taurochenodeoxycholate <-> Taurine + Chenodiol | cytosol | 3.5.1.24, 3.5.1.74 | 1221537_._3_._peg_._1014 | -
Taurocholate amidohydrolase | H2O + Taurocholate <-> Taurine + Cholate | cytosol | 3.5.1.24 | 1221537_._3_._peg_._1014 | -
Glycocholate amidohydrolase | H2O + Glycocholate <-> Glycine + Cholate | cytosol | 3.5.1.24 | 1221537_._3_._peg_._1014 | -
Glycochenodeoxycholate amidohydrolase | H2O + Glycochenodeoxycholate <-> Glycine + Chenodiol | cytosol | 3.5.1.24 | 1221537_._3_._peg_._1014 | -
3alpha,7alpha,12alpha,24-tetrahydroxy-5beta-cholestanoyl-CoA:NAD+ oxidoreductase | NAD + 3alpha,7alpha,12alpha,24-Tetrahydroxy-5beta-cholestanoyl-CoA <-> NADH + H+ + 3alpha,7alpha,12alpha-Trihydroxy-5beta-24-oxocholestanoyl-CoA | cytosol | 1.1.1.35 | 1221537_._3_._peg_._132 | -
3alpha,7alpha,24-trihydroxy-5beta-cholestanoyl-CoA:NAD+ oxidoreductase | NAD + 3alpha,7alpha,24-Trihydroxy-5beta-cholestanoyl-CoA <-> NADH + H+ + 3alpha,7alpha-Dihydroxy-5beta-24-oxocholestanoyl-CoA | cytosol | 1.1.1.35 | 1221537_._3_._peg_._132 | -